methylerythritol phosphate pathway II in an organism or community that the file does not name
Subsystem of CAG-269_sp904419495 (ParkinsonLab/Chicken_microbiome), a genome-scale metabolic model of an organism or community that the file does not name. It holds 7 reactions and 3 genes.

1. 1-Deoxy-D-xylulose-5-phosphate pyruvate-lyase (carboxylating) (rxn03909_c0), EC 2.2.1.7, 4.1.3.37
   H+ + Pyruvate + Glyceraldehyde3-phosphate -> CO2 + 1-deoxy-D-xylulose5-phosphate  (cytosol)
   Genes: k141_458_3121_1400

2. (E)-4-hydroxy-3-methylbut-2-en-1-yl-diphosphate:protein-disulfide (rxn06991_c0), EC 1.17.7.1, 1.17.4.3
   2-C-methyl-D-erythritol2-4-cyclodiphosphate + Protein dithiol -> H2O + 1-Hydroxy-2-methyl-2-butenyl 4-diphosphate + Protein disulfide  (cytosol)
   Genes: k141_951_4225_3188

3. isopentenyl-diphosphate:NAD(P)+ oxidoreductase (rxn04113_c0), EC 1.17.7.4, 1.17.1.2
   H+ + NADPH + 1-Hydroxy-2-methyl-2-butenyl 4-diphosphate -> H2O + NADP + Isopentenyldiphosphate  (cytosol)
   Genes: k141_951_3146_2295

4. dimethyallyl diphosphate:NADP+ oxidoreductase (rxn04996_c0), EC 1.17.7.4, 1.17.1.2
   H+ + NADPH + 1-Hydroxy-2-methyl-2-butenyl 4-diphosphate -> H2O + NADP + DMAPP  (cytosol)
   Genes: k141_951_3146_2295

5. 1-hydroxy-2-methyl-2-(E)-butenyl 4-diphosphate reductase (dmpp) (rxn08352_c0), EC 1.17.7.4, 1.17.1.2
   H2O + NAD + DMAPP -> H+ + NADH + 1-Hydroxy-2-methyl-2-butenyl 4-diphosphate  (cytosol)
   Genes: k141_951_3146_2295

6. isopentenyl-diphosphate:NAD+ oxidoreductase (rxn08756_c0), EC 1.17.7.4, 1.17.1.2
   H+ + NADH + 1-Hydroxy-2-methyl-2-butenyl 4-diphosphate -> H2O + NAD + Isopentenyldiphosphate  (cytosol)
   Genes: k141_951_3146_2295

7. (E)-4-hydroxy-3-methylbut-2-enyl-diphosphate synthase (rxn26477_c0), EC 1.17.7.3
   2 H+ + 2-C-methyl-D-erythritol2-4-cyclodiphosphate + 2 Reducedferredoxin -> H2O + 1-Hydroxy-2-methyl-2-butenyl 4-diphosphate + 2 Oxidizedferredoxin  (cytosol)
   Genes: k141_951_4225_3188

Genes: k141_458_3121_1400, k141_951_3146_2295, k141_951_4225_3188